One subsystem of AGORA2 Bacillus cereus BAG2X1 1, a genome-scale metabolic model of Bacillus cereus BAG2X1 1, version 2.01: 5 reactions and 9 genes.

1. CDP-3,6-dideoxy-D-glucose 2-epimerase
   CDP-3,6-dideoxy-D-glucose <=> CDP-3,6-dideoxy-D-mannose  (cytosol)
   Genes: ICU_RS01545 or WP_000140116.1

2. ADP:glucose-1-phosphate adenylyltransferase
   ADP + D-Glucose 1-phosphate + H+ <=> ADP alpha-D-glucoside(2-) + phosphate  (cytosol)
   Genes: WP_000027822.1

3. Glucose-1-Phosphate Thymidylyltransferase, EC 2.7.7.24
   dTTP + D-Glucose 1-phosphate + H+ => dTDP-glucose(2-) + Diphosphate  (cytosol)
   Genes: ICU_RS18160

4. DTDPglucose 4, 6-Dehydratase, EC 4.2.1.46
   dTDP-glucose(2-) => dTDP-4-dehydro-6-deoxy-alpha-D-glucose(2-) + H2O  (cytosol)
   Genes: WP_001024174.1 or ICU_RS21455 or ICU_RS18150

5. ATP:D-ribose-5-phosphate 1-phosphotransferase
   ATP + alpha-D-Ribose 5-phosphate <=> ADP + H+ + D-Ribose 1,5-bisphosphate  (cytosol)
   Genes: ICU_RS00855 or WP_000281089.1

Subsystem: Nucleotide sugar metabolism